GCA_029023865.1 (dienerlab/2026_strain_course): pentose phosphate pathway (non-oxidative branch)
Organism: an organism or community that the file does not name
14 reactions and 3 genes.

- L-ribulose-5-phosphate ⇌ L-Xylulose 5-phosphate in the cytosol. Ribulose Phosphate 3 Epimerase (EC 5.1.3.1), encoded by CP118969_1_2138.
- ribose-5-phosphate ⇌ D-Ribulose5-phosphate in the cytosol. D-ribose-5-phosphate aldose-ketose-isomerase (EC 5.3.1.6), encoded by CP118969_1_2452. MetaNetX MNXR106809.
- D-Ribulose5-phosphate ⇌ D-Xylulose5-phosphate in the cytosol. D-Ribulose-5-phosphate 3-epimerase (EC 5.1.3.1), encoded by CP118969_1_2138. KEGG R01529; MetaNetX MNXR104083.
- D-fructose-6-phosphate + Glyceraldehyde3-phosphate ⇌ D-Erythrose4-phosphate + D-Xylulose5-phosphate in the cytosol. D-Fructose 6-phosphate:D-glyceraldehyde-3-phosphate glycolaldehyde transferase (EC 2.2.1.1), encoded by CP118969_1_800. KEGG R01067; MetaNetX MNXR106812.
- Glyceraldehyde3-phosphate + Sedoheptulose7-phosphate ⇌ ribose-5-phosphate + D-Xylulose5-phosphate in the cytosol. Sedoheptulose-7-phosphate:D-glyceraldehyde-3-phosphate glycolaldehyde transferase (EC 2.2.1.1), encoded by CP118969_1_800. MetaNetX MNXR107105.
- ribose-5-phosphate + Aminofructose 6-phosphate ⇌ Sedoheptulose7-phosphate + Iminoerythrose 4-phosphate in the cytosol. sedoheptulose-7-phosphate:D-glyceraldehyde-3-phosphate glycolaldehydetransferase (EC 2.2.1.1), encoded by CP118969_1_800. MetaNetX MNXR110376.
- Glyceraldehyde3-phosphate + Sedoheptulose7-phosphate ⇌ D-fructose-6-phosphate + D-Erythrose4-phosphate in the cytosol. sedoheptulose-7-phosphate:D-glyceraldehyde-3-phosphate glyceronetransferase (EC 2.2.1.2), no gene assigned. KEGG R08575; MetaNetX MNXR112107.
- Glyceraldehyde3-phosphate + 6-O-phosphonato-beta-D-fructofuranose ⇌ D-Erythrose4-phosphate + D-Xylulose5-phosphate in the cytosol. beta-D-Fructose 6-phosphate:D-glyceraldehyde-3-phosphate glycolaldehyde transferase (EC 2.2.1.1), encoded by CP118969_1_800.
- TPP + D-Xylulose5-phosphate ⇌ Glyceraldehyde3-phosphate + 2-(1,2-Dihydroxyethyl)-TPP in the cytosol. D-xylulose-5-phosphate:thiamin diphosphate glycolaldehydetransferase (EC 2.2.1.1), encoded by CP118969_1_800. KEGG R06861; MetaNetX MNXR110598.
- Glyceraldehyde3-phosphate + Sedoheptulose7-phosphate ⇌ D-Xylulose5-phosphate + alpha-D-Ribose 5-phosphate in the cytosol. Sedoheptulose-7-phosphate:D-glyceraldehyde-3-phosphate glycolaldehyde transferase (EC 2.2.1.1), encoded by CP118969_1_800.
- alpha-D-Ribose 5-phosphate ⇌ D-Ribulose5-phosphate in the cytosol. D-ribose-5-phosphate aldose-ketose-isomerase (EC 5.3.1.6), encoded by CP118969_1_2452.
- Aminofructose 6-phosphate + alpha-D-Ribose 5-phosphate ⇌ Sedoheptulose7-phosphate + Iminoerythrose 4-phosphate in the cytosol. sedoheptulose-7-phosphate:D-glyceraldehyde-3-phosphate glycolaldehydetransferase (EC 2.2.1.1), encoded by CP118969_1_800.
- TPP + Sedoheptulose7-phosphate ⇌ ribose-5-phosphate + 2-(1,2-Dihydroxyethyl)-TPP in the cytosol. D-Sedoheptulose-7-phosphate:thiamin diphosphate glycolaldehydetransferase (EC 2.2.1.1), encoded by CP118969_1_800. MetaNetX MNXR110600.
- TPP + Sedoheptulose7-phosphate ⇌ 2-(1,2-Dihydroxyethyl)-TPP + alpha-D-Ribose 5-phosphate in the cytosol. D-Sedoheptulose-7-phosphate:thiamin diphosphate glycolaldehydetransferase (EC 2.2.1.1), encoded by CP118969_1_800.

Genes: CP118969_1_2452, CP118969_1_800, CP118969_1_2138